One subsystem of Treponema_bryantii_NK4A124_[TrebryNK4A124_FD] (thh32/MiMiC2), a genome-scale metabolic model of Treponema bryantii NK4A124: 12 reactions and 3 genes.

1. (S)-malate hydro-lyase (fumarate-forming), EC 4.2.1.2
   L-Malate <=> H2O + Fumarate  (cytosol)
   Genes: scaffold00003_83525_84904

2. fumarate reductase, EC 1.3.5.4
   Fumarate + Menaquinol 8 => Succinate + Menaquinone 8  (cytosol)
   Genes: scaffold00003_97860_99167

3. succinate dehydrogenase (menaquinol 7:0 proton), EC 1.3.5.4
   Fumarate [cytosol] + mql7 [extracellular space] <=> Succinate [cytosol] + Menaquinone 7 [extracellular space]
   Genes: scaffold00003_97860_99167

4. fumarate reductase, EC 1.3.5.4
   Fumarate + 2-Demethylmenaquinol 8 => Succinate + 2-Demethylmenaquinone 8  (cytosol)
   Genes: scaffold00003_97860_99167

5. succinate dehydrogenase (methylmenaquinol 7: 0proton), EC 1.3.5.4
   Fumarate [cytosol] + methymenaquinol 7 [extracellular space] => Succinate [cytosol] + methylmenaquinone 7 [extracellular space]
   Genes: scaffold00003_97860_99167

6. citrate hydroxymutase, EC 4.2.1.3, 4.2.1.4
   Citrate <=> Isocitrate  (cytosol)
   Genes: scaffold00015_59669_57522

7. isocitrate hydro-lyase (cis-aconitate-forming), EC 4.2.1.3, 4.2.1.4
   Isocitrate <=> H2O + cis-Aconitate  (cytosol)
   Genes: scaffold00015_59669_57522

8. citrate hydro-lyase (cis-aconitate-forming), EC 4.2.1.3, 4.2.1.4
   Citrate <=> H2O + cis-Aconitate  (cytosol)
   Genes: scaffold00015_59669_57522

9. isocitrate hydro-lyase (cis-aconitate-forming), EC 4.2.1.3, 4.2.1.4
   D-threo-Isocitric acid <=> H2O + cis-Aconitate  (cytosol)
   Genes: scaffold00015_59669_57522

10. isocitrate hydro-lyase (cis-aconitate-forming), EC 4.2.1.3, 4.2.1.4
   D-erythro-Isocitric acid <=> H2O + cis-Aconitate  (cytosol)
   Genes: scaffold00015_59669_57522

11. citrate hydroxymutase, EC 4.2.1.3, 4.2.1.4
   Citrate <=> D-threo-Isocitric acid  (cytosol)
   Genes: scaffold00015_59669_57522

12. citrate hydroxymutase, EC 4.2.1.3, 4.2.1.4
   Citrate <=> D-erythro-Isocitric acid  (cytosol)
   Genes: scaffold00015_59669_57522

Subsystem: TCA cycle II (plants and fungi)